Escherichia coli UTI89 UPEC (Bhagyasri20/ScRNA_seq): Pyruvate metabolism
Organism: Escherichia coli UTI89
15 reactions and 34 genes.
The model file names no subsystems; reactions are grouped by the subsystem or pathway that their identifiers have in BiGG, VMH, KEGG or MetaCyc, so a group may be only a fragment of its pathway.

reaction | equation | compartment | EC | gene rule | PMID
D_LACD: D-Lactate dehydrogenase irreversible | 2 Ferricytochrome c + D-lactate → 2 Ferrocytochrome C + 2 Proton + Pyruvate | cytosol | - | 364106.8.peg.1666 or 364106.8.peg.2438 | -
POR4: Pyruvate-flavodoxin oxidoreductase (EC 1.2.7.-) | Acetyl-CoA + Carbon dioxide + Reduced-Ferredoxin ⇌ Coenzyme A + Oxidized-Ferredoxin + Proton + Pyruvate | cytosol | - | 364106.8.peg.1663 | -
LDH_D: D-Lactate Dehydrogenase | D-lactate + Nicotinamide adenine dinucleotide ⇌ Proton + Nicotinamide adenine dinucleotide - reduced + Pyruvate | cytosol | 1.1.1.28 | 364106.8.peg.1666 or 364106.8.peg.2438 | -
PFL: Pyruvate formate lyase | Coenzyme A + Pyruvate → Acetyl-CoA + Formate | cytosol | 2.3.1.54 | (364106.8.peg.1049 and 364106.8.peg.1050) or 364106.8.peg.2900 or 364106.8.peg.3514 or (364106.8.peg.4430 and 364106.8.peg.4431) or (364106.8.peg.4831 and 364106.8.peg.4832) or (364106.8.peg.910 and 364106.8.peg.911) | -
ACCOACL: Acetyl-CoA carbon-dioxide ligase ADP-forming | Acetyl-CoA + Carboxybiotin-carboxyl-carrier protein → Holocarboxylase (biotin covalent bound to Lys residue of apoC) + Malonyl-CoA | cytosol | - | 364106.8.peg.2626 and 364106.8.peg.327 | -
PTAr: Phosphotransacetylase | Acetyl-CoA + Hydrogenphosphate ⇌ Acetyl phosphate + Coenzyme A | cytosol | 2.3.1.8 | 364106.8.peg.2607 | -
ACKr: Acetate kinase | Acetate + ATP-energy ⇌ Acetyl phosphate + ADP | cytosol | 2.7.2.1, 2.7.2.15 | 364106.8.peg.2606 or 364106.8.peg.3515 | -
ACALD: Acetaldehyde dehydrogenase (acetylating) | Acetaldehyde + Coenzyme A + Nicotinamide adenine dinucleotide ⇌ Acetyl-CoA + Proton + Nicotinamide adenine dinucleotide - reduced | cytosol | 1.2.1.10 | 364106.8.peg.1488 | -
FHL: Formate-hydrogen lyase | Formate + Proton → Carbon dioxide + Hydrogen | cytosol | - | - | -
AACGLYDH: Aldehyde dehydrogenase (aminoacetaldehyde, nad[c]) | Aminoacetaldehyde + Water + Nicotinamide adenine dinucleotide ⇌ Glycine + 2 Proton + Nicotinamide adenine dinucleotide - reduced | cytosol | - | 364106.8.peg.4040 | -
PPCr: Phosphoenolpyruvate carboxylase, reversible | Proton + Oxaloacetate + Hydrogenphosphate ⇌ Carbon dioxide + Water + Phosphoenolpyruvate | cytosol | - | 364106.8.peg.4435 | -
ACS: Acetyl Coenzyme A Synthetase | Acetate + ATP-energy + Coenzyme A → Acetyl-CoA + AMP + Diphosphate | cytosol | 6.2.1.1 | 364106.8.peg.4535 | -
ALCD2x: Alcohol dehydrogenase (ethanol) | Ethanol + Nicotinamide adenine dinucleotide ⇌ Acetaldehyde + Proton + Nicotinamide adenine dinucleotide - reduced | cytosol | 1.1.1.1, 1.1.1.71 | 364106.8.peg.1488 or 364106.8.peg.1739 or 364106.8.peg.4042 or 364106.8.peg.4351 or 364106.8.peg.468 or 364106.8.peg.4751 or 364106.8.peg.776 | -
AKGS: 2-Oxogluterate synthase | Carbon dioxide + Nicotinamide adenine dinucleotide - reduced + Succinyl-CoA → 2-Oxoglutarate + Coenzyme A + Nicotinamide adenine dinucleotide | cytosol | - | (364106.8.peg.4508 and 364106.8.peg.4509 and 364106.8.peg.4510) or (364106.8.peg.817 and 364106.8.peg.818) | -
L_LACD: L-Lactate dehydrogenase, irreversible | 2 Ferricytochrome c + L-lactate → 2 Ferrocytochrome C + 2 Proton + Pyruvate | cytosol | - | 364106.8.peg.4058 | -

Genes: 364106.8.peg.1666, 364106.8.peg.2438, 364106.8.peg.4040, 364106.8.peg.4435, 364106.8.peg.2626, 364106.8.peg.327, 364106.8.peg.2606, 364106.8.peg.3515, 364106.8.peg.4535, 364106.8.peg.1488, 364106.8.peg.1739, 364106.8.peg.4042, 364106.8.peg.4351, 364106.8.peg.468, 364106.8.peg.4751, 364106.8.peg.776, 364106.8.peg.1663, 364106.8.peg.2607, 364106.8.peg.1049, 364106.8.peg.1050, 364106.8.peg.2900, 364106.8.peg.3514, 364106.8.peg.4430, 364106.8.peg.4431, 364106.8.peg.4831, 364106.8.peg.4832, 364106.8.peg.910, 364106.8.peg.911, 364106.8.peg.4508, 364106.8.peg.4509, 364106.8.peg.4510, 364106.8.peg.817, 364106.8.peg.818, 364106.8.peg.4058